# Chloroalkane and chloroalkene degradation - Arthrobacter sp. PAMC25284
KEGG pathway artc00625
Organism: Arthrobacter sp. PAMC25284 (Prokaryotes > Bacteria > Actinomycetota > Arthrobacter)
The steps and any description are KEGG's general ones. This genome's genes are matched to them by orthology.
Only part of this genome's gene assignments is listed here.
Class: Metabolism > Xenobiotics biodegradation and metabolism

[Reactions]
  Formaldehyde => Formate. Formaldehyde + NAD+ + H2O <=> Formate + NADH + H+ (R00604, EC 1.2.1.46). Catalysed by glutathione-independent formaldehyde dehydrogenase: fdhA (KY499_10055).
